Biotin metabolism - Sphingopyxis sp. YF1
KEGG pathway spyf00780
Organism: Sphingopyxis sp. YF1 (Prokaryotes > Bacteria > Alphaproteobacteria > Sphingopyxis)
Projected from a reference pathway through KEGG orthologs, so not all of it need apply to this organism.
Class: Metabolism > Metabolism of cofactors and vitamins

Biotin (vitamin H or vitamin B7) is the essential cofactor of biotin-dependent carboxylases, such as pyruvate carboxylase and acetyl-CoA carboxylase. Mammals cannot synthesize biotin, while in bacteria, fungi, and plants it is synthesized from pimelate thioester through different pathways. In E. coli and many organisms, pimelate thioester is derived from malonyl-ACP. The pathway starts with the methylation to malonyl-ACP methyl ester, followed by the fatty acid chain elongation cycle to form pimeloyl-ACP methyl ester, which is then demethylated to form pimeloyl-ACP. Pimeloyl-ACP is converted to biotin through the final four steps in the biotin bicyclic ring assembly, which are conserved among biotin-producing organisms. In B. subtilis, biotin is derived from pimeloyl-ACP formed by oxidative cleavage of long-chain acyl-ACPs. Some bacteria synthesize biotin from pimeloyl-CoA derived from pimelate. Biotin is covalently attached to biotin-dependent carboxylase by biotin protein ligase, also known as holocarboxylase synthase in mammals, to form an active holocarboxylase. After degradation of the biotinylated carboxylase into biocytin, it is further degraded by biotinidase to release free biotin, which is recycled in holocarboxylase synthesis. Biotin is catabolized by beta-oxidation of the valeric acid side chain or oxidation of sulfur in the heterocyclic ring.

## Biotin biosynthesis, pimeloyl-ACP/CoA => biotin (module M00123, complete in this genome)
1) Pimeloyl-[acyl-carrier protein] => 8-Amino-7-oxononanoate. Pimeloyl-[acyl-carrier protein] + L-Alanine <=> 8-Amino-7-oxononanoate + Acyl-carrier protein + CO2 (R10124, EC 2.3.1.47). Catalysed by 8-amino-7-oxononanoate synthase: EAO27_10385, EAO27_14445.
2) New starting compound: Pimeloyl-CoA => 8-Amino-7-oxononanoate. Pimeloyl-CoA + L-Alanine <=> 8-Amino-7-oxononanoate + CoA + CO2 (R03210, EC 2.3.1.47). Catalysed by 8-amino-7-oxononanoate synthase: EAO27_10385, EAO27_14445.
3) 8-Amino-7-oxononanoate => 7,8-Diaminononanoate. S-Adenosyl-L-methionine + 8-Amino-7-oxononanoate <=> S-Adenosyl-4-methylthio-2-oxobutanoate + 7,8-Diaminononanoate (R03231, EC 2.6.1.62). Catalysed by adenosylmethionine---8-amino-7-oxononanoate aminotransferase: EAO27_10400.
4) 7,8-Diaminononanoate => Dethiobiotin. ATP + 7,8-Diaminononanoate + CO2 <=> ADP + Orthophosphate + Dethiobiotin (R03182, EC 6.3.3.3). Catalysed by dethiobiotin synthetase: bioD (EAO27_10390).
5) Dethiobiotin => Biotin. Dethiobiotin + Sulfur donor + 2 S-Adenosyl-L-methionine + 2 e- + 2 H+ <=> Biotin + 2 L-Methionine + 2 5'-Deoxyadenosine (R01078, EC 2.8.1.6). Catalysed by biotin synthase: bioB (EAO27_09740).

## Pimeloyl-ACP biosynthesis, BioC-BioH pathway, malonyl-ACP => pimeloyl-ACP (module M00572, partly present)
1) Malonyl-[acyl-carrier protein] => Malonyl-[acp] methyl ester. Reaction R09543. No gene is listed for this step.
2) Malonyl-[acp] methyl ester => 3-Ketoglutaryl-[acp] methyl ester. Malonyl-[acp] methyl ester + Malonyl-[acyl-carrier protein] <=> 3-Ketoglutaryl-[acp] methyl ester + CO2 + Acyl-carrier protein (R10115, EC 2.3.1.179). Catalysed by 3-oxoacyl-[acyl-carrier-protein] synthase II: fabF (EAO27_11205).
3) 3-Ketoglutaryl-[acp] methyl ester => 3-Hydroxyglutaryl-[acp] methyl ester. 3-Ketoglutaryl-[acp] methyl ester + NADPH + H+ <=> 3-Hydroxyglutaryl-[acp] methyl ester + NADP+ (R10116, EC 1.1.1.100). Catalysed by 3-oxoacyl-[acyl-carrier protein] reductase: EAO27_00550, EAO27_03225, EAO27_05560, EAO27_06130, EAO27_09370, EAO27_09375, EAO27_09390, fabG (EAO27_11555), EAO27_15100, EAO27_17385, EAO27_20025, EAO27_20295.
4) 3-Hydroxyglutaryl-[acp] methyl ester => Enoylglutaryl-[acp] methyl ester. 3-Hydroxyglutaryl-[acp] methyl ester <=> Enoylglutaryl-[acp] methyl ester + H2O (R10117, EC 4.2.1.59). Catalysed by 3-hydroxyacyl-[acyl-carrier-protein] dehydratase: fabZ (EAO27_03500).
5) Enoylglutaryl-[acp] methyl ester => Glutaryl-[acp] methyl ester. Enoylglutaryl-[acp] methyl ester + NADPH + H+ <=> Glutaryl-[acp] methyl ester + NADP+ (R10118, EC 1.3.1.10). Catalysed by enoyl-[acyl-carrier protein] reductase I: fabI (EAO27_11880).
6) Glutaryl-[acp] methyl ester => 3-Ketopimeloyl-[acp] methyl ester. Glutaryl-[acp] methyl ester + Malonyl-[acyl-carrier protein] <=> 3-Ketopimeloyl-[acp] methyl ester + CO2 + Acyl-carrier protein (R10119, EC 2.3.1.179). Catalysed by 3-oxoacyl-[acyl-carrier-protein] synthase II: fabF.
7) 3-Ketopimeloyl-[acp] methyl ester => 3-Hydroxypimeloyl-[acp] methyl ester. 3-Ketopimeloyl-[acp] methyl ester + NADPH + H+ <=> 3-Hydroxypimeloyl-[acp] methyl ester + NADP+ (R10120, EC 1.1.1.100). Catalysed by 3-oxoacyl-[acyl-carrier protein] reductase: EAO27_00550, EAO27_03225, EAO27_05560, EAO27_06130, EAO27_09370, EAO27_09375, EAO27_09390, fabG, EAO27_15100, EAO27_17385, EAO27_20025, EAO27_20295.
8) 3-Hydroxypimeloyl-[acp] methyl ester => Enoylpimeloyl-[acp] methyl ester. 3-Hydroxypimeloyl-[acp] methyl ester <=> Enoylpimeloyl-[acp] methyl ester + H2O (R10121, EC 4.2.1.59). Catalysed by 3-hydroxyacyl-[acyl-carrier-protein] dehydratase: fabZ.
9) Enoylpimeloyl-[acp] methyl ester => Pimeloyl-[acyl-carrier protein] methyl ester. Enoylpimeloyl-[acp] methyl ester + NADPH + H+ <=> Pimeloyl-[acyl-carrier protein] methyl ester + NADP+ (R10122, EC 1.3.1.10). Catalysed by enoyl-[acyl-carrier protein] reductase I: fabI.
10) Pimeloyl-[acyl-carrier protein] methyl ester => Pimeloyl-[acyl-carrier protein]. Reaction R09725. No gene is listed for this step.

## Further reactions
  8-Amino-7-(carboxyamino)nonanoate => Dethiobiotin. 8-Amino-7-(carboxyamino)nonanoate + ATP <=> Dethiobiotin + ADP + Orthophosphate (R12934, EC 6.3.3.3). Catalysed by dethiobiotin synthetase: bioD.
  Biotin => Biotinyl-5'-AMP. ATP + Biotin <=> Diphosphate + Biotinyl-5'-AMP (R01074, EC 6.3.4.15). Catalysed by BirA family transcriptional regulator, biotin operon repressor / biotin---[acetyl-CoA-carboxylase] ligase: EAO27_07865.
  Biotinyl-5'-AMP => Holo-[carboxylase]. Biotinyl-5'-AMP + Apo-[carboxylase] <=> AMP + Holo-[carboxylase] (R05145, EC 6.3.4.15). Catalysed by BirA family transcriptional regulator, biotin operon repressor / biotin---[acetyl-CoA-carboxylase] ligase: EAO27_07865.

## Modules complete in this genome
  Biotin biosynthesis, pimeloyl-ACP/CoA => biotin (M00123)
